Pathway: Metabolic pathways - Aliarcobacter butzleri ED-1 (part 4 of 5)
KEGG pathway abt01100
Organism: Aliarcobacter butzleri ED-1 (Prokaryotes > Bacteria > Campylobacterota > Aliarcobacter)
The steps and any description are KEGG's general ones. This genome's genes are matched to them by orthology.

[CMP-Pse5Ac7Ac biosynthesis, UDP-GlcNAc => CMP-Pse5Ac7Ac (module M01007, partly present)]
Step 5: 2,4-Bis(acetamido)-2,4,6-trideoxy-beta-L-altropyranose <=> Pseudaminic acid. 2,4-Bis(acetamido)-2,4,6-trideoxy-beta-L-altropyranose + Phosphoenolpyruvate + H2O <=> Pseudaminic acid + Orthophosphate (R09841, EC 2.5.1.97). Catalysed by pseudaminic acid synthase: ABED_2056.
Step 6: Pseudaminic acid <=> CMP-pseudaminic acid. Pseudaminic acid + CTP <=> CMP-pseudaminic acid + Diphosphate (R09843, EC 2.7.7.81). Catalysed by pseudaminic acid cytidylyltransferase: ABED_2055.

[Serine biosynthesis, glycerate-3P => serine (module M00020, partly present)]
Step 1: 3-Phospho-D-glycerate <=> 3-Phosphonooxypyruvate. 3-Phospho-D-glycerate + NAD+ <=> 3-Phosphonooxypyruvate + NADH + H+ (R01513, EC 1.1.1.95). Catalysed by D-3-phosphoglycerate dehydrogenase / 2-oxoglutarate reductase: ABED_1855.
Step 2: 3-Phosphonooxypyruvate <=> O-Phospho-L-serine. Reaction R04173. No gene is listed for this step.
Step 3: O-Phospho-L-serine <=> L-Serine. O-Phospho-L-serine + H2O <=> L-Serine + Orthophosphate (R00582, EC 3.1.3.3). Catalysed by phosphoserine phosphatase: ABED_0206.

[UDP-Glc biosynthesis, Glc => UDP-Glc (module M00549, partly present)]
Step 1: alpha-D-Glucose <=> alpha-D-Glucose 6-phosphate. Reaction R01786 or R02189. No gene is listed for this step.
Step 2: alpha-D-Glucose 6-phosphate <=> D-Glucose 1-phosphate. D-Glucose 1-phosphate <=> alpha-D-Glucose 6-phosphate (R00959, EC 5.4.2.2). Catalysed by phosphomannomutase / phosphoglucomutase: ABED_0768, ABED_1601.
Step 3: D-Glucose 1-phosphate <=> UDP-glucose. UTP + D-Glucose 1-phosphate <=> Diphosphate + UDP-glucose (R00289, EC 2.7.7.9). Catalysed by UTP--glucose-1-phosphate uridylyltransferase: ABED_0767.

[Guanine ribonucleotide degradation, GMP => Urate (module M00959, partly present)]
Step 1: GMP <=> Guanosine. GMP + H2O <=> Guanosine + Orthophosphate (R01227, EC 3.1.3.5). Catalysed by 5'/3'-nucleotidase: ABED_2074.
Step 2: Guanosine <=> Guanine. Guanosine + Orthophosphate <=> Guanine + alpha-D-Ribose 1-phosphate (R02147, EC 2.4.2.1). Catalysed by purine-nucleoside/S-methyl-5'-thioadenosine phosphorylase / adenosine deaminase: ABED_1024; purine/pyrimidine-nucleoside phosphorylase: ABED_0686, ABED_0953.
Step 3: Guanine <=> Xanthine. Reaction R01676. No gene is listed for this step.
Step 4: Xanthine <=> Urate. Reaction R02103 or R02107. No gene is listed for this step.

[GDP-DDmanHep biosynthesis, sedoheptulose-7P => GDP-DDmanHep (module M01028, partly present)]
Step 1: Sedoheptulose 7-phosphate <=> D-glycero-alpha-D-manno-Heptose 7-phosphate (R09769, EC 5.3.1.28). Catalysed by D-sedoheptulose 7-phosphate isomerase: ABED_1628.
Step 2: D-glycero-alpha-D-manno-Heptose 7-phosphate <=> D-glycero-alpha-D-manno-Heptose 1,7-bisphosphate. Reaction R09770. No gene is listed for this step.
Step 3: D-glycero-alpha-D-manno-Heptose 1,7-bisphosphate <=> D-glycero-alpha-D-manno-Heptose 1-phosphate. D-glycero-alpha-D-manno-Heptose 1,7-bisphosphate + H2O <=> D-glycero-alpha-D-manno-Heptose 1-phosphate + Orthophosphate (R09771, EC 3.1.3.83). Catalysed by D-glycero-D-manno-heptose 1,7-bisphosphate phosphatase: ABED_1625.
Step 4: D-glycero-alpha-D-manno-Heptose 1-phosphate <=> GDP-D-glycero-alpha-D-manno-heptose. Reaction R09772. No gene is listed for this step.

[Further reactions]
- Propenoyl-CoA <=> Propanoyl-CoA. Propanoyl-CoA + NADP+ <=> Propenoyl-CoA + NADPH + H+ (R00919, EC 1.3.1.-). Catalysed by acrylyl-CoA reductase (NADPH): ABED_0027.
- L-erythro-3-Methylmalyl-CoA <=> 2-Methylfumaryl-CoA. L-erythro-3-Methylmalyl-CoA <=> 2-Methylfumaryl-CoA + H2O (R05076, EC 4.2.1.148). Catalysed by 2-methylfumaryl-CoA hydratase: ABED_1735.
- 2-Hydroxymuconate <=> gamma-Oxalocrotonate (R03966, EC 5.3.2.6). Catalysed by 4-oxalocrotonate tautomerase: ABED_0771.
- 4-Hydroxy-2-oxopentanoate <=> Pyruvate + Acetaldehyde. Acetaldehyde + Pyruvate <=> 4-Hydroxy-2-oxopentanoate (R00750, EC 4.1.3.39). Catalysed by 4-hydroxy 2-oxovalerate aldolase: ABED_1386.
- 2-Hydroxy-5-methyl-cis,cis-muconate <=> 2-Oxo-5-methyl-cis-muconate (R05389, EC 5.3.2.6). Catalysed by 4-oxalocrotonate tautomerase: ABED_0771.
- Pyruvate <=> Oxaloacetate. ATP + Pyruvate + HCO3- <=> ADP + Orthophosphate + Oxaloacetate (R00344, EC 6.4.1.1). Catalysed by pyruvate carboxylase subunit A: ABED_0561; pyruvate carboxylase subunit B: ABED_0160, ABED_1147.
- 2-Oxoglutarate <=> L-Glutamate. L-Glutamate + NADP+ + H2O <=> 2-Oxoglutarate + Ammonia + NADPH + H+ (R00248, EC 1.4.1.13, 1.4.1.4). Catalysed by glutamate dehydrogenase (NADP+): ABED_0270; glutamate synthase (NADPH) large chain: ABED_1660; glutamate synthase (NADPH) small chain: ABED_1659.
- D-Erythrose 4-phosphate + Glycerone phosphate <=> Sedoheptulose 1,7-bisphosphate. Sedoheptulose 1,7-bisphosphate <=> Glycerone phosphate + D-Erythrose 4-phosphate (R01829, EC 4.1.2.13). Catalysed by fructose-bisphosphate aldolase, class II: ABED_0352.
- L-Methionine <=> S-Adenosyl-L-methionine. Orthophosphate + Diphosphate + S-Adenosyl-L-methionine <=> ATP + L-Methionine + H2O (R00177, EC 2.5.1.6). Catalysed by S-adenosylmethionine synthetase: ABED_0420.
- 5'-Methylthioadenosine <=> 5-Methylthio-D-ribose. 5'-Methylthioadenosine + H2O <=> Adenine + 5-Methylthio-D-ribose (R01401, EC 3.2.2.9). Catalysed by adenosylhomocysteine/aminodeoxyfutalosine nucleosidase: ABED_1470.
- 5'-Methylthioadenosine <=> S-Methyl-5-thio-D-ribose 1-phosphate. 5'-Methylthioadenosine + Orthophosphate <=> Adenine + S-Methyl-5-thio-D-ribose 1-phosphate (R01402, EC 2.4.2.28). Catalysed by purine-nucleoside/S-methyl-5'-thioadenosine phosphorylase / adenosine deaminase: ABED_1024.
- Uroporphyrinogen III <=> Precorrin 2. 2 S-Adenosyl-L-methionine + Uroporphyrinogen III <=> 2 S-Adenosyl-L-homocysteine + Precorrin 2 (R03194, EC 2.1.1.107). Catalysed by uroporphyrin-III C-methyltransferase: ABED_0340.
- trans-Anhydromevalonate 5-phosphate <=> Isopentenyl phosphate. trans-Anhydromevalonate 5-phosphate <=> Isopentenyl phosphate + CO2 (R12895, EC 4.1.1.126). Catalysed by flavin prenyltransferase: ABED_0914.
- L-2-Aminoadipate <=> 2-Oxoadipate. L-2-Aminoadipate + 2-Oxoglutarate <=> 2-Oxoadipate + L-Glutamate (R01939, EC 2.6.1.39). Catalysed by 2-aminoadipate transaminase: ABED_1829.
- alpha-D-Glucose 6-phosphate <=> beta-D-Glucose 6-phosphate (R02739, EC 5.3.1.9). Catalysed by glucose-6-phosphate isomerase: ABED_0766.
- 2-Phosphoglycolate <=> Glycolate. 2-Phosphoglycolate + H2O <=> Glycolate + Orthophosphate (R01334, EC 3.1.3.18). Catalysed by phosphoglycolate phosphatase: ABED_0097, ABED_1041, ABED_1948.
- Glycolate + Oxygen <=> Glyoxylate + Hydrogen peroxide (R00475, EC 1.1.3.15). Catalysed by glycolate dehydrogenase FAD-linked subunit: ABED_1673; glycolate dehydrogenase iron-sulfur subunit: ABED_1181.
- Glyoxylate + L-Glutamate <=> 2-Oxoglutarate + Glycine. Glycine + 2-Oxoglutarate <=> Glyoxylate + L-Glutamate (R00372, EC 2.6.1.-). Catalysed by 2-aminoadipate transaminase: ABED_1829.
- Glyoxylate <=> Glycine. L-Alanine + Glyoxylate <=> Pyruvate + Glycine (R00369, EC 2.6.1.-). Catalysed by 2-aminoadipate transaminase: ABED_1829.
- Glycine <=> Ammonia. Glycine + Tetrahydrofolate + NAD+ <=> 5,10-Methylenetetrahydrofolate + Ammonia + CO2 + NADH + H+ (R01221, EC 1.4.1.27). Catalysed by dihydrolipoyl dehydrogenase: ABED_1375.
- Uridine <=> alpha-D-Ribose 1-phosphate. Uridine + Orthophosphate <=> Uracil + alpha-D-Ribose 1-phosphate (R01876, EC 2.4.2.2). Catalysed by purine/pyrimidine-nucleoside phosphorylase: ABED_0686, ABED_0953.
- D-Ribulose 1-phosphate <=> Glycerone phosphate. D-Ribulose 1-phosphate <=> Glycerone phosphate + Glycolaldehyde (R12696, EC 4.1.2.17). Catalysed by L-fuculose-phosphate aldolase: ABED_1234.
- Demethylmenaquinol <=> Menaquinol. Demethylmenaquinol + S-Adenosyl-L-methionine <=> Menaquinol + S-Adenosyl-L-homocysteine (R09736, EC 2.1.1.163). Catalysed by demethylmenaquinone methyltransferase / 2-methoxy-6-polyprenyl-1,4-benzoquinol methylase: ABED_0399.
- 4-Hydroxybenzoate + all-trans-Polyprenyl diphosphate <=> 4-Hydroxy-3-polyprenylbenzoate. all-trans-Polyprenyl diphosphate + 4-Hydroxybenzoate <=> 4-Hydroxy-3-polyprenylbenzoate + Diphosphate (R05000, EC 2.5.1.39). Catalysed by 4-hydroxybenzoate polyprenyltransferase: ABED_0141.
- 4-Hydroxy-3-polyprenylbenzoate <=> 2-Polyprenylphenol. 2-Polyprenylphenol + CO2 <=> 4-Hydroxy-3-polyprenylbenzoate (R04985, EC 4.1.1.98). Catalysed by 4-hydroxy-3-polyprenylbenzoate decarboxylase: ABED_0300; flavin prenyltransferase: ABED_0914.
- 2-Methoxy-6-all-trans-polyprenyl-1,4-benzoquinol <=> 5-Methoxy-2-methyl-3-(all-trans-polyprenyl)benzene-1,4-diol. S-Adenosyl-L-methionine + 2-Methoxy-6-all-trans-polyprenyl-1,4-benzoquinol <=> S-Adenosyl-L-homocysteine + 5-Methoxy-2-methyl-3-(all-trans-polyprenyl)benzene-1,4-diol (R09737, EC 2.1.1.201). Catalysed by demethylmenaquinone methyltransferase / 2-methoxy-6-polyprenyl-1,4-benzoquinol methylase: ABED_0399.
- Adenosyl cobinamide <=> Adenosyl cobinamide phosphate. Adenosyl cobinamide + ATP <=> Adenosyl cobinamide phosphate + ADP (R05221, EC 2.7.1.156). Catalysed by adenosylcobinamide kinase / adenosylcobinamide-phosphate guanylyltransferase: ABED_1977.
- Adenosyl cobinamide <=> Adenosyl cobinamide phosphate. Adenosyl cobinamide + GTP <=> Adenosyl cobinamide phosphate + GDP (R06558, EC 2.7.1.156). Catalysed by adenosylcobinamide kinase / adenosylcobinamide-phosphate guanylyltransferase: ABED_1977.
- Adenosyl cobinamide phosphate <=> Adenosine-GDP-cobinamide. Adenosyl cobinamide phosphate + GTP <=> Adenosine-GDP-cobinamide + Diphosphate (R05222, EC 2.7.7.62). Catalysed by adenosylcobinamide kinase / adenosylcobinamide-phosphate guanylyltransferase: ABED_1977.
- Adenosine-GDP-cobinamide + alpha-Ribazole <=> Cobamide coenzyme. Cobamide coenzyme + GMP <=> Adenosine-GDP-cobinamide + alpha-Ribazole (R05223, EC 2.7.8.26). Catalysed by adenosylcobinamide-GDP ribazoletransferase: ABED_1976.
- 3,4-Dihydroxy-L-phenylalanine <=> 4,5-seco-Dopa. 3,4-Dihydroxy-L-phenylalanine + Oxygen <=> 4,5-seco-Dopa (R08836, EC 1.13.11.-). Catalysed by 4,5-DOPA dioxygenase extradiol: ABED_0129.
- Coproporphyrin III <=> Fe-coproporphyrin III. Fe-coproporphyrin III + 2 H+ <=> Coproporphyrin III + Fe2+ (R11329, EC 4.99.1.9). Catalysed by protoporphyrin/coproporphyrin ferrochelatase: ABED_0524.
- L-Leucine <=> 4-Methyl-2-oxopentanoate. L-Leucine + 2-Oxoglutarate <=> 4-Methyl-2-oxopentanoate + L-Glutamate (R01090, EC 2.6.1.42). Catalysed by branched-chain amino acid aminotransferase: ABED_0110.
- D-Mannose 6-phosphate <=> D-Mannose 1-phosphate (R01818, EC 5.4.2.8). Catalysed by phosphomannomutase / phosphoglucomutase: ABED_0768, ABED_1601.
- Oxaloacetate <=> L-Aspartate. L-Aspartate + 2-Oxoglutarate <=> Oxaloacetate + L-Glutamate (R00355, EC 2.6.1.1). Catalysed by aspartate aminotransferase: ABED_0873.
- Anthraniloyl-CoA <=> 2-Methylquinolin-4-ol. Anthraniloyl-CoA + 2 Malonyl-CoA <=> 2-Methylquinolin-4-ol + 3 CO2 + 3 CoA (R12049, EC 2.3.1.-). Catalysed by acyl carrier protein: ABED_1864.
- Indoleglycerol phosphate <=> Indole. Indoleglycerol phosphate <=> Indole + D-Glyceraldehyde 3-phosphate (R02340, EC 4.2.1.20). Catalysed by tryptophan synthase alpha chain: ABED_1610; tryptophan synthase beta chain: ABED_0650, ABED_1209.
- Nitric oxide <=> Nitrous oxide. 2 Nitric oxide + 2 Ferrocytochrome c + 2 H+ <=> Nitrous oxide + 2 Ferricytochrome c + H2O (R00294, EC 1.7.2.5). Catalysed by nitric oxide reductase subunit B: ABED_1263.
- Acetate <=> Acetyl-CoA. ATP + Acetate + CoA <=> AMP + Diphosphate + Acetyl-CoA (R00235, EC 6.2.1.1). Catalysed by acetyl-CoA synthetase: ABED_1734.
- UDP-N-acetyl-alpha-D-glucosamine <=> UDP-2-acetamido-4-dehydro-2,6-dideoxyglucose. UDP-N-acetyl-alpha-D-glucosamine <=> UDP-2-acetamido-4-dehydro-2,6-dideoxyglucose + H2O (R10266, EC 4.2.1.135). Catalysed by UDP-N-acetylglucosamine 4,6-dehydratase: ABED_0646.
- L-Threonine <=> 2-Oxobutanoate. L-Threonine <=> 2-Oxobutanoate + Ammonia (R00996, EC 4.3.1.19). Catalysed by threonine dehydratase: ABED_1836.
- S-Adenosyl-L-homocysteine <=> S-Ribosyl-L-homocysteine. S-Adenosyl-L-homocysteine + H2O <=> S-Ribosyl-L-homocysteine + Adenine (R00194, EC 3.2.2.9). Catalysed by adenosylhomocysteine/aminodeoxyfutalosine nucleosidase: ABED_1470.
- S-Ribosyl-L-homocysteine <=> L-Homocysteine. S-Ribosyl-L-homocysteine <=> (S)-4,5-Dihydroxypentane-2,3-dione + L-Homocysteine (R01291, EC 4.4.1.21). Catalysed by S-ribosylhomocysteine lyase: ABED_0103.
- 7,8-Dihydroneopterin 3'-triphosphate <=> 6-Pyruvoyltetrahydropterin. 7,8-Dihydroneopterin 3'-triphosphate <=> 6-Pyruvoyltetrahydropterin + Triphosphate (R04286, EC 4.2.3.12). Catalysed by 6-pyruvoyltetrahydropterin/6-carboxytetrahydropterin synthase: ABED_1867.
- 6-Amino-6-deoxyfutalosine <=> Futalosine. 6-Amino-6-deoxyfutalosine + H2O <=> Futalosine + Ammonia (R10695, EC 3.5.4.40). Catalysed by aminodeoxyfutalosine deaminase: ABED_0465.
- Ammonia <=> L-Glutamine. ATP + L-Glutamate + Ammonia <=> ADP + Orthophosphate + L-Glutamine (R00253, EC 6.3.1.2). Catalysed by glutamine synthetase: ABED_1719.
- (2R)-3-Sulfolactate <=> 3-Sulfopyruvate. (2R)-3-Sulfolactate + NAD+ <=> 3-Sulfopyruvate + NADH + H+ (R07136, EC 1.1.1.37). Catalysed by malate dehydrogenase: ABED_1228.
- O-Phospho-L-homoserine <=> L-Threonine. O-Phospho-L-homoserine + H2O <=> L-Threonine + Orthophosphate (R01466, EC 4.2.3.1). Catalysed by threonine synthase: ABED_1874, ABED_2115.
- 1-Dephospho-KDO2-lipid A <=> 1-PEtN-KDO2-lipid A. Phosphatidylethanolamine + 1-Dephospho-KDO2-lipid A <=> Diacylglycerol + 1-PEtN-KDO2-lipid A (R12202, EC 2.7.8.43). Catalysed by lipid A ethanolaminephosphotransferase: ABED_2141.
- L-Serine <=> Pyruvate. L-Serine <=> Pyruvate + Ammonia (R00220, EC 4.3.1.19). Catalysed by threonine dehydratase: ABED_1836.
- 8-Amino-7-(carboxyamino)nonanoate <=> Dethiobiotin. 8-Amino-7-(carboxyamino)nonanoate + ATP <=> Dethiobiotin + ADP + Orthophosphate (R12934, EC 6.3.3.3). Catalysed by dethiobiotin synthetase: ABED_1732.
- 1D-myo-Inositol 3-phosphate <=> myo-Inositol. 1D-myo-Inositol 3-phosphate + H2O <=> myo-Inositol + Orthophosphate (R01187, EC 3.1.3.25). Catalysed by myo-inositol-1(or 4)-monophosphatase: ABED_0418, ABED_1658.
- (S)-Malate <=> Pyruvate + CO2. (S)-Malate + NADP+ <=> Pyruvate + CO2 + NADPH + H+ (R00216, EC 1.1.1.40). Catalysed by malate dehydrogenase (oxaloacetate-decarboxylating)(NADP+): ABED_1025.
- Dihydrolipoylprotein <=> Lipoylprotein. Dihydrolipoylprotein + NAD+ <=> Lipoylprotein + NADH + H+ (R03815, EC 1.8.1.4). Catalysed by dihydrolipoyl dehydrogenase: ABED_1375.
- 1-Acyl-sn-glycerol 3-phosphate <=> Phosphatidate. Phosphatidate + CoA <=> 1-Acyl-sn-glycerol 3-phosphate + Acyl-CoA (R02241, EC 2.3.1.51). Catalysed by 1-acyl-sn-glycerol-3-phosphate acyltransferase: ABED_1920.
- UDP-2-acetamido-2,6-dideoxy-beta-L-talose <=> UDP-N-acetyl-beta-L-fucosamine (R10676, EC 5.1.3.28). Catalysed by UDP-N-acetyl-L-fucosamine synthase: ABED_0640.
- (S)-1-Pyrroline-5-carboxylate <=> L-Proline. L-Proline + NAD+ <=> (S)-1-Pyrroline-5-carboxylate + NADH + H+ (R01248, EC 1.5.1.2). Catalysed by pyrroline-5-carboxylate reductase: ABED_0545.
- Prephenate <=> Phenylpyruvate. Prephenate <=> Phenylpyruvate + H2O + CO2 (R01373, EC 4.2.1.51). Catalysed by chorismate mutase / prephenate dehydratase: ABED_1932.
- Phenylpyruvate <=> L-Phenylalanine. L-Phenylalanine + 2-Oxoglutarate <=> Phenylpyruvate + L-Glutamate (R00694, EC 2.6.1.1, 2.6.1.9). Catalysed by aspartate aminotransferase: ABED_0873; histidinol-phosphate aminotransferase: ABED_1933.
- L-Arogenate <=> L-Phenylalanine. L-Arogenate <=> L-Phenylalanine + H2O + CO2 (R00691, EC 4.2.1.51). Catalysed by chorismate mutase / prephenate dehydratase: ABED_1932.
- 2,4-Diacetamido-2,4,6-trideoxy-D-mannopyranose <=> N,N'-Diacetyllegionaminate. 2,4-Diacetamido-2,4,6-trideoxy-D-mannopyranose + Phosphoenolpyruvate + H2O <=> N,N'-Diacetyllegionaminate + Orthophosphate (R10304, EC 2.5.1.101). Catalysed by N,N'-diacetyllegionaminate synthase: ABED_0620.
- D-Glucose 1-phosphate <=> D-Glucose 6-phosphate (R08639, EC 5.4.2.2). Catalysed by phosphomannomutase / phosphoglucomutase: ABED_0768, ABED_1601.
- Thiosulfate <=> Tetrathionate. 2 Thiosulfate + 2 Ferricytochrome c <=> Tetrathionate + 2 Ferrocytochrome c (R00029, EC 1.8.2.2). Catalysed by thiosulfate dehydrogenase: ABED_0851.
- Ubiquinone + NADH + H+ => Ubiquinol + NAD+. Ubiquinone + NADH + H+ + 4 H+ <=> Ubiquinol + NAD+ + 4 H+ (R11945, EC 7.1.1.2). Catalysed by NADH-quinone oxidoreductase subunit A: ABED_0298; NADH-quinone oxidoreductase subunit B: ABED_0297; NADH-quinone oxidoreductase subunit E: ABED_0295; NADH-quinone oxidoreductase subunit F: ABED_0294, ABED_2042; NADH-quinone oxidoreductase subunit G: ABED_0292; NADH-quinone oxidoreductase subunit H: ABED_0291; NADH-quinone oxidoreductase subunit I: ABED_0290; NADH-quinone oxidoreductase subunit J: ABED_0289; NADH-quinone oxidoreductase subunit K: ABED_0288; NADH-quinone oxidoreductase subunit L: ABED_0287; NADH-quinone oxidoreductase subunit M: ABED_0286; NADH-quinone oxidoreductase subunit N: ABED_0285; NADH-quinone oxidoreductase subunit C/D: ABED_0296.
- D-Ribose 5-phosphate <=> 5-Phospho-alpha-D-ribose 1-diphosphate. ATP + D-Ribose 5-phosphate <=> AMP + 5-Phospho-alpha-D-ribose 1-diphosphate (R01049, EC 2.7.6.1). Catalysed by ribose-phosphate pyrophosphokinase: ABED_0458.
- 2-Oxoadipate <=> Glutaryl-CoA. 2-Oxoadipate + CoA + NAD+ <=> Glutaryl-CoA + CO2 + NADH + H+ (R01933, EC 1.2.1.-). Catalysed by dihydrolipoyl dehydrogenase: ABED_1375.
- Malonyl-[acyl-carrier protein] + Hexadecanoyl-[acp] <=> 3-Oxostearoyl-[acp]. Hexadecanoyl-[acp] + Malonyl-[acyl-carrier protein] <=> 3-Oxostearoyl-[acp] + Acyl-carrier protein + CO2 (R07762, EC 2.3.1.179). Catalysed by 3-oxoacyl-[acyl-carrier-protein] synthase II: ABED_1863.
- 3-Oxostearoyl-[acp] <=> (3R)-3-Hydroxyoctadecanoyl-[acyl-carrier protein]. 3-Oxostearoyl-[acp] + NADPH + H+ <=> (3R)-3-Hydroxyoctadecanoyl-[acyl-carrier protein] + NADP+ (R07763, EC 1.1.1.100). Catalysed by 3-oxoacyl-[acyl-carrier protein] reductase: ABED_1865.
- (3R)-3-Hydroxyoctadecanoyl-[acyl-carrier protein] <=> (2E)-Octadecenoyl-[acp]. (3R)-3-Hydroxyoctadecanoyl-[acyl-carrier protein] <=> (2E)-Octadecenoyl-[acp] + H2O (R07764, EC 2.3.1.-, 4.2.1.-). Catalysed by 3-hydroxyacyl-[acyl-carrier-protein] dehydratase: ABED_2026.
- (2E)-Octadecenoyl-[acp] <=> Octadecanoyl-[acyl-carrier protein]. (2E)-Octadecenoyl-[acp] + NADH + H+ <=> Octadecanoyl-[acyl-carrier protein] + NAD+ (R07765, EC 1.3.1.9). Catalysed by enoyl-[acyl-carrier protein] reductase I: ABED_1930.
- CoA <=> Acyl-carrier protein. CoA + Apo-[acyl-carrier protein] <=> Adenosine 3',5'-bisphosphate + Acyl-carrier protein (R01625, EC 2.7.8.7). Catalysed by holo-[acyl-carrier protein] synthase: ABED_0202.
- Propanoyl-CoA <=> Propanoyl phosphate. Propanoyl-CoA + Orthophosphate <=> Propanoyl phosphate + CoA (R00921, EC 2.3.1.8). Catalysed by phosphate acetyltransferase: ABED_0468.
- Fumarate <=> L-Aspartate. L-Aspartate <=> Fumarate + Ammonia (R00490, EC 4.3.1.1). Catalysed by aspartate ammonia-lyase: ABED_1469.
- L-Glutamate <=> L-Glutamine. L-Glutamine + H2O <=> L-Glutamate + Ammonia (R00256, EC 3.5.1.2, 6.3.5.5). Catalysed by carbamoyl-phosphate synthase large subunit: ABED_1280; carbamoyl-phosphate synthase small subunit: ABED_0121; phosphoribosylformylglycinamidine synthase subunit PurQ / glutaminase: ABED_1918.
- 2-Oxoglutaramate <=> 2-Oxoglutarate. 2-Oxoglutaramate + H2O <=> 2-Oxoglutarate + Ammonia (R00269, EC 3.5.1.3). Catalysed by omega-amidase: ABED_1602.
- L-Glutamate <=> D-Glutamate (R00260, EC 5.1.1.3). Catalysed by glutamate racemase: ABED_0269.
- 2-Oxoglutarate <=> L-Glutamate. 2 L-Glutamate + NADP+ <=> L-Glutamine + 2-Oxoglutarate + NADPH + H+ (R00114, EC 1.4.1.13). Catalysed by glutamate synthase (NADPH) large chain: ABED_1660; glutamate synthase (NADPH) small chain: ABED_1659.
- (4R)-4-Hydroxy-2-oxoglutarate <=> L-erythro-4-Hydroxyglutamate. L-erythro-4-Hydroxyglutamate + 2-Oxoglutarate <=> (4R)-4-Hydroxy-2-oxoglutarate + L-Glutamate (R05052, EC 2.6.1.1). Catalysed by aspartate aminotransferase: ABED_0873.
- Glyoxylate <=> Glycolate. Glycolate + Acceptor <=> Glyoxylate + Reduced acceptor (R00476, EC 1.1.99.14). Catalysed by glycolate dehydrogenase FAD-linked subunit: ABED_1673; glycolate dehydrogenase iron-sulfur subunit: ABED_1181.
- Acetate <=> Acetyl adenylate. ATP + Acetate <=> Diphosphate + Acetyl adenylate (R00316, EC 6.2.1.1). Catalysed by acetyl-CoA synthetase: ABED_1734.
- Acetyl adenylate <=> Acetyl-CoA. Acetyl adenylate + CoA <=> AMP + Acetyl-CoA (R00236, EC 6.2.1.1). Catalysed by acetyl-CoA synthetase: ABED_1734.
- Acetaldehyde <=> Acetate. Acetaldehyde + NADP+ + H2O <=> Acetate + NADPH + H+ (R00711, EC 1.2.1.-). Catalysed by aldehyde dehydrogenase: ABED_0353.
- Pyruvate <=> (R)-Lactate. (R)-Lactate + Acceptor <=> Pyruvate + Reduced acceptor (R00297, EC 1.1.99.6). Catalysed by D-lactate dehydrogenase: ABED_0032.
- Pyruvate <=> L-Cysteine. L-Cysteine + H2O <=> Hydrogen sulfide + Pyruvate + Ammonia (R00782, EC 4.4.1.13). Catalysed by cysteine-S-conjugate beta-lyase: ABED_1564; cysteine-S-conjugate beta-lyase: ABED_0299.
- L-Cystine <=> Thiocysteine. L-Cystine + H2O <=> Pyruvate + Ammonia + Thiocysteine (R02408, EC 4.4.1.13). Catalysed by cysteine-S-conjugate beta-lyase: ABED_1564; cysteine-S-conjugate beta-lyase: ABED_0299.
- L-Cysteate <=> 3-Sulfopyruvate. L-Cysteate + 2-Oxoglutarate <=> 3-Sulfopyruvate + L-Glutamate (R02433, EC 2.6.1.1). Catalysed by aspartate aminotransferase: ABED_0873.
- D-Alanine <=> D-Alanyl-D-alanine. ATP + 2 D-Alanine <=> ADP + Orthophosphate + D-Alanyl-D-alanine (R01150, EC 6.3.2.4). Catalysed by D-alanine-D-alanine ligase: ABED_0693.
- D-Alanine <=> O-D-Alanyl-poly(ribitol phosphate). ATP + D-Alanine + Poly(ribitol phosphate) <=> AMP + Diphosphate + O-D-Alanyl-poly(ribitol phosphate) (R02718, EC 6.1.1.13). Catalysed by D-alanine--poly(phosphoribitol) ligase subunit 1: ABED_1195.
- 3-Sulfinylpyruvate <=> 3-Sulfino-L-alanine. 3-Sulfino-L-alanine + 2-Oxoglutarate <=> 3-Sulfinylpyruvate + L-Glutamate (R02619, EC 2.6.1.1). Catalysed by aspartate aminotransferase: ABED_0873.
- L-Cysteine + [Enzyme]-cysteine <=> [Enzyme]-S-sulfanylcysteine. [Enzyme]-cysteine + L-Cysteine <=> [Enzyme]-S-sulfanylcysteine + L-Alanine (R07460, EC 2.8.1.7). Catalysed by cysteine desulfurase: ABED_0568.
- Mercaptopyruvate <=> L-Cysteine. L-Cysteine + 2-Oxoglutarate <=> Mercaptopyruvate + Glutamate (R00896, EC 2.6.1.1). Catalysed by aspartate aminotransferase: ABED_0873.
- Phosphoenolpyruvate <=> Pyruvate. Nucleoside triphosphate + Pyruvate <=> NDP + Phosphoenolpyruvate (R02320, EC 2.7.1.40). Catalysed by pyruvate kinase: ABED_0241.
- Oxaloacetate <=> L-Aspartate. L-Aspartate + H2O + Oxygen <=> Oxaloacetate + Ammonia + Hydrogen peroxide (R00357, EC 1.4.3.16). Catalysed by L-aspartate oxidase: ABED_0870.
- Oxaloacetate <=> Pyruvate. Oxaloacetate + 2 Sodium cation <=> Pyruvate + CO2 + 2 Sodium cation (R12212, EC 7.2.4.2). Catalysed by oxaloacetate decarboxylase (Na+ extruding) subunit gamma: ABED_0161, ABED_1146.
- 2-Oxoglutarate <=> Succinyl-CoA. 2-Oxoglutarate + CoA + NAD+ <=> Succinyl-CoA + CO2 + NADH + H+ (R08549, EC 1.2.1.105). Catalysed by dihydrolipoyl dehydrogenase: ABED_1375.
- D-Glutamate <=> D-Glutamine. D-Glutamine + H2O <=> D-Glutamate + Ammonia (R01579, EC 3.5.1.2). Catalysed by phosphoribosylformylglycinamidine synthase subunit PurQ / glutaminase: ABED_1918.
- (9Z,12Z,15Z)-Octadecatrienoic acid <=> Phosphatidylcholine. Phosphatidylcholine + H2O <=> 1-Acyl-sn-glycero-3-phosphocholine + (9Z,12Z,15Z)-Octadecatrienoic acid (R07859, EC 3.1.1.4). Catalysed by phospholipase A1/A2: ABED_0784.
- (9Z,12Z,15Z)-Octadecatrienoic acid <=> Phosphatidylcholine. Phosphatidylcholine + H2O <=> 2-Acyl-sn-glycero-3-phosphocholine + (9Z,12Z,15Z)-Octadecatrienoic acid (R07860, EC 3.1.1.32). Catalysed by phospholipase A1/A2: ABED_0784.
- L-Phenylalanine <=> 2-Phenylacetamide. L-Phenylalanine + Oxygen <=> 2-Phenylacetamide + CO2 (R00698, EC 1.11.1.21). Catalysed by catalase-peroxidase: ABED_1439.
- (S)-4-Hydroxymandelate <=> 4-Hydroxyphenylglyoxylate. (S)-4-Hydroxymandelate + Oxygen <=> 4-Hydroxyphenylglyoxylate + Hydrogen peroxide (R06633, EC 1.1.3.46). Catalysed by 4-hydroxymandelate oxidase: ABED_0676.
- 4-Coumaryl alcohol <=> p-Hydroxyphenyl lignin (R04007, EC 1.11.1.21). Catalysed by catalase-peroxidase: ABED_1439.
- Coniferyl alcohol <=> Guaiacyl lignin (R02596, EC 1.11.1.21). Catalysed by catalase-peroxidase: ABED_1439.
- Sinapyl alcohol <=> Syringyl lignin (R03919, EC 1.11.1.21). Catalysed by catalase-peroxidase: ABED_1439.
- GTP <=> Guanosine 3'-diphosphate 5'-triphosphate. ATP + GTP <=> AMP + Guanosine 3'-diphosphate 5'-triphosphate (R00429, EC 2.7.6.5). Catalysed by GTP diphosphokinase / guanosine-3',5'-bis(diphosphate) 3'-diphosphatase: ABED_0602.
- Guanosine 3'-diphosphate 5'-triphosphate <=> Guanosine 3',5'-bis(diphosphate). Guanosine 3'-diphosphate 5'-triphosphate + H2O <=> Guanosine 3',5'-bis(diphosphate) + Orthophosphate (R03409, EC 3.6.1.11, 3.6.1.40). Catalysed by exopolyphosphatase / guanosine-5'-triphosphate,3'-diphosphate pyrophosphatase: ABED_1095, ABED_1656.
- Guanosine 3',5'-bis(diphosphate) <=> GDP. Guanosine 3',5'-bis(diphosphate) + H2O <=> GDP + Diphosphate (R00336, EC 3.1.7.2). Catalysed by GTP diphosphokinase / guanosine-3',5'-bis(diphosphate) 3'-diphosphatase: ABED_0602.
- GDP <=> GTP. GTP + Pyruvate <=> GDP + Phosphoenolpyruvate (R00430, EC 2.7.1.40). Catalysed by pyruvate kinase: ABED_0241.
- GTP <=> 3',5'-Cyclic GMP. GTP <=> 3',5'-Cyclic GMP + Diphosphate (R00434, EC 4.6.1.1). Catalysed by adenylate cyclase: ABED_0876.
- 3',5'-Cyclic GMP <=> GMP. 3',5'-Cyclic GMP + H2O <=> GMP (R01234, EC 3.1.4.17). Catalysed by 3',5'-cyclic-nucleotide phosphodiesterase: ABED_0347.
- Guanine <=> GMP. GMP + Diphosphate <=> Guanine + 5-Phospho-alpha-D-ribose 1-diphosphate (R01229, EC 2.4.2.22). Catalysed by xanthine phosphoribosyltransferase: ABED_0790.
- Xanthine <=> Xanthosine 5'-phosphate. Xanthosine 5'-phosphate + Diphosphate <=> Xanthine + 5-Phospho-alpha-D-ribose 1-diphosphate (R02142, EC 2.4.2.22). Catalysed by xanthine phosphoribosyltransferase: ABED_0790.
- Xanthosine 5'-phosphate <=> Xanthosine. Xanthosine 5'-phosphate + H2O <=> Xanthosine + Orthophosphate (R02719, EC 3.1.3.5). Catalysed by 5'/3'-nucleotidase: ABED_2074.
- Xanthosine <=> Xanthine. Xanthosine + Orthophosphate <=> Xanthine + alpha-D-Ribose 1-phosphate (R02297, EC 2.4.2.1). Catalysed by purine/pyrimidine-nucleoside phosphorylase: ABED_0686, ABED_0953.
- dGTP <=> dGMP. dGTP + H2O <=> dGMP + Diphosphate (R01855, EC 3.6.1.-). Catalysed by XTP/dITP diphosphohydrolase: ABED_0541.
- dGTP <=> Deoxyguanosine. dGTP + H2O <=> Deoxyguanosine + Triphosphate (R01856, EC 3.1.5.1). Catalysed by dGTPase: ABED_1021.
- Deoxyguanosine <=> dGMP. dGMP + H2O <=> Deoxyguanosine + Orthophosphate (R01968, EC 3.1.3.5). Catalysed by 5'/3'-nucleotidase: ABED_2074.
- GTP <=> dGTP. GTP + Formate <=> dGTP + CO2 + H2O (R11633, EC 1.1.98.6). Catalysed by ribonucleoside-triphosphate reductase (formate): ABED_1161.
- Tetrahydrofolate <=> 10-Formyltetrahydrofolate. 10-Formyltetrahydrofolate + H2O <=> Formate + Tetrahydrofolate (R00944, EC 3.5.1.10). Catalysed by formyltetrahydrofolate deformylase: ABED_1026.
- Folinic acid <=> 5,10-Methenyltetrahydrofolate. ATP + Folinic acid + H+ <=> ADP + Orthophosphate + 5,10-Methenyltetrahydrofolate (R02301, EC 6.3.3.2). Catalysed by 5-formyltetrahydrofolate cyclo-ligase: ABED_0843.
- Tetrahydrofolate <=> 10-Formyltetrahydrofolate. L-Methionyl-tRNA + 10-Formyltetrahydrofolate <=> Tetrahydrofolate + N-Formylmethionyl-tRNA (R03940, EC 2.1.2.9). Catalysed by methionyl-tRNA formyltransferase: ABED_1490.
- Tetrahydrofolate <=> 5,10-Methenyltetrahydrofolate. 5'-Phosphoribosylglycinamide + 5,10-Methenyltetrahydrofolate + H2O <=> 5'-Phosphoribosyl-N-formylglycinamide + Tetrahydrofolate (R04326, EC 2.1.2.2). Catalysed by phosphoribosylglycinamide formyltransferase 1: ABED_2157.
- L-Methionine <=> Methanethiol. O-Acetyl-L-homoserine + Methanethiol <=> L-Methionine + Acetate (R00651, EC 2.5.1.49). Catalysed by O-acetylhomoserine (thiol)-lyase: ABED_1964.
- Adenylyl sulfate <=> P1,P4-Bis(5'-adenosyl)tetraphosphate. Adenylyl sulfate + ATP <=> Sulfate + P1,P4-Bis(5'-adenosyl)tetraphosphate (R01618, EC 2.7.7.53). Catalysed by ATP adenylyltransferase: ABED_0696.
- Adenosine <=> Adenine. Adenosine + Orthophosphate <=> Adenine + alpha-D-Ribose 1-phosphate (R01561, EC 2.4.2.1). Catalysed by purine-nucleoside/S-methyl-5'-thioadenosine phosphorylase / adenosine deaminase: ABED_1024; purine/pyrimidine-nucleoside phosphorylase: ABED_0686, ABED_0953.
- AMP <=> Adenine. AMP + Diphosphate <=> Adenine + 5-Phospho-alpha-D-ribose 1-diphosphate (R00190, EC 2.4.2.7). Catalysed by adenine phosphoribosyltransferase: ABED_0649.
- P1,P4-Bis(5'-adenosyl)tetraphosphate <=> ADP. ADP + ATP <=> Orthophosphate + P1,P4-Bis(5'-adenosyl)tetraphosphate (R00126, EC 2.7.7.53). Catalysed by ATP adenylyltransferase: ABED_0696.
- ATP <=> 3',5'-Cyclic AMP. ATP <=> 3',5'-Cyclic AMP + Diphosphate (R00089, EC 4.6.1.1). Catalysed by adenylate cyclase: ABED_0876.
- 3',5'-Cyclic AMP <=> AMP. 3',5'-Cyclic AMP + H2O <=> AMP (R00191, EC 3.1.4.17). Catalysed by 3',5'-cyclic-nucleotide phosphodiesterase: ABED_0347.
- dATP <=> dADP. dATP + Pyruvate <=> dADP + Phosphoenolpyruvate (R01138, EC 2.7.1.40). Catalysed by pyruvate kinase: ABED_0241.
- dADP <=> dAMP. ATP + dAMP <=> ADP + dADP (R01547, EC 2.7.4.3). Catalysed by adenylate kinase: ABED_0726, ABED_0727.
- dAMP <=> Deoxyadenosine. dAMP + H2O <=> Deoxyadenosine + Orthophosphate (R02088, EC 3.1.3.5). Catalysed by 5'/3'-nucleotidase: ABED_2074.
- ATP <=> dATP. ATP + Formate <=> dATP + CO2 + H2O (R11634, EC 1.1.98.6). Catalysed by ribonucleoside-triphosphate reductase (formate): ABED_1161.
- Methanesulfonic acid <=> Sulfite. Methanesulfonic acid + Reduced FMN + Oxygen <=> FMN + Sulfite + H2O + Formaldehyde (R10206, EC 1.14.14.34, 1.14.14.5). Catalysed by alkanesulfonate monooxygenase: ABED_2119, ABED_2124.
- 1-(5'-Phosphoribosyl)-5-amino-4-imidazolecarboxamide <=> 5-Amino-4-imidazolecarboxyamide. 1-(5'-Phosphoribosyl)-5-amino-4-imidazolecarboxamide + Diphosphate <=> 5-Amino-4-imidazolecarboxyamide + 5-Phospho-alpha-D-ribose 1-diphosphate (R04378, EC 2.4.2.7). Catalysed by adenine phosphoribosyltransferase: ABED_0649.
